Inorganic Ion Transport and Metabolism in an organism or community that the file does not name
Subsystem of W298_S161.asm1 (Gibbons-Lab/2023_cdiff_venturelli), a genome-scale metabolic model of an organism or community that the file does not name. It holds 21 reactions and 11 genes.
The model file names no subsystems; reactions are grouped by the subsystem or pathway that their identifiers have in BiGG, VMH, KEGG or MetaCyc, so a group may be only a fragment of its pathway.

- Cadmium [periplasm] -> Cadmium [cytosol]. Cadmium (+2) transport in via permease (no H+), no gene assigned.
- Co2+ [periplasm] -> Co2+ [cytosol]. Cobalt transport in via permease (no H+), no gene assigned.
- Fe2+ [periplasm] -> Fe2+ [cytosol]. Iron (+2) transport in via permease (no H+), no gene assigned.
- Hydrogen sulfide + 2 O2 -> 2 H+ + Sulfate in the cytosol. Hydrogen sulfide oxidation, spontaneous (no gene).
- ATP [cytosol] + H2O [cytosol] + Potassium [periplasm] -> ADP [cytosol] + H+ [cytosol] + Potassium [cytosol] + Phosphate [cytosol]. Potassium ABC transporter (periplasm) (EC 3.6.3.10, 3.6.3.12), encoded by W298_S161_k141_57_216.
- Nitrous oxide [periplasm] <-> Nitrous oxide [cytosol]. Nitrious oxide transport (diffusion), spontaneous (no gene).
- H+ [periplasm] + Sodium [cytosol] -> H+ [cytosol] + Sodium [periplasm]. Sodium transport out via proton antiport (cytoplasm to periplasm), encoded by W298_S161_k141_53_75.
- Ammonium [periplasm] <-> Ammonium [cytosol]. Ammonia reversible transport (periplasm), spontaneous (no gene).
- ATP [cytosol] + H2O [cytosol] + Nickel [periplasm] -> ADP [cytosol] + H+ [cytosol] + Nickel [cytosol] + Phosphate [cytosol]. Nickel transport via ABC system (uptake, periplasm) (EC 3.6.3.24), encoded by W298_S161_k141_22_19.
- O2 [periplasm] <-> O2 [cytosol]. O2 transport via diffusion (periplasm), spontaneous (no gene).
- ATP [cytosol] + H2O [cytosol] + Salmochelin-S4-Fe-III [periplasm] -> ADP [cytosol] + H+ [cytosol] + Phosphate [cytosol] + Salmochelin-S4-Fe-III [cytosol]. Salmochelin S4 Fe III transport via ABC system periplasm, encoded by W298_S161_k141_29_113.
- FADH2 + 2 Salmochelin-S4-Fe-III -> FAD + 2 Fe2+ + 4 H+ + 2 Salmochelin-S4 in the cytosol. Salmochelin S4 Fe III reduction Fe III unloading, no gene assigned.
- H+ [periplasm] + Salmochelin-S4 [periplasm] -> H+ [cytosol] + Salmochelin-S4 [extracellular space]. Salmochelin S4 transport secretion periplasm, no gene assigned.
- Selenite [extracellular space] <-> Selenite [cytosol]. Selenite transport via diffusion, cytosol, no gene assigned.
- ATP [cytosol] + H2O [cytosol] + Selenate [periplasm] -> ADP [cytosol] + H+ [cytosol] + Phosphate [cytosol] + Selenate [cytosol]. Selenatenate transport via ABC system (periplasm), encoded by W298_S161_k141_119_18 or W298_S161_k141_9_248.
- Menaquinol 8 + Selenate -> H2O + Menaquinone 8 + Selenite in the cytosol. Selenate reductase, encoded by W298_S161_k141_128_104 or W298_S161_k141_128_16.
- ATP [cytosol] + H2O [cytosol] + Sulfate [periplasm] -> ADP [cytosol] + H+ [cytosol] + Phosphate [cytosol] + Sulfate [cytosol]. Sulfate transport via ABC system (periplasm) (EC 3.6.3.25), encoded by W298_S161_k141_23_173 or W298_S161_k141_82_20 or W298_S161_k141_9_248.
- ATP [cytosol] + H2O [cytosol] + Thiosulfate [periplasm] -> ADP [cytosol] + H+ [cytosol] + Phosphate [cytosol] + Thiosulfate [cytosol]. Thiosulfate transport via ABC system (periplasm) (EC 3.6.3.25), encoded by W298_S161_k141_82_20 or W298_S161_k141_9_248.
- 4 Cu+ + 4 H+ + O2 -> 4 Copper + 2 H2O in the periplasm. Cuprous Oxidase (Cu+1) (EC 1.16.3), no gene assigned.
- 2 Chloride [cytosol] + H+ [periplasm] -> 2 Chloride [periplasm] + H+ [cytosol]. Chloride transport out via proton antiport (2:1) (periplasm), encoded by W298_S161_k141_30_1.
- Chloride [periplasm] -> Chloride [cytosol]. Chloride ion transport in via diffusion (periplasm), no gene assigned.

Genes: W298_S161_k141_30_1, W298_S161_k141_57_216, W298_S161_k141_53_75, W298_S161_k141_22_19, W298_S161_k141_29_113, W298_S161_k141_128_104, W298_S161_k141_128_16, W298_S161_k141_119_18, W298_S161_k141_9_248, W298_S161_k141_23_173, W298_S161_k141_82_20